Folate metabolism in Escherichia coli O104 H4 str 11 4522
Subsystem of AGORA2 Escherichia coli O104 H4 str 11 4522, a genome-scale metabolic model of Escherichia coli O104 H4 str 11 4522, version 2.01. It holds 29 reactions and 36 genes.

- chorismate + L-glutamine => 4-amino-4-deoxychorismate + L-glutamate in the cytosol. 4-amino-4-deoxychorismate synthase (EC 2.6.1.85), encoded by 1068615.3.2092_21.peg or 1068615.3.344_22.peg. MetaNetX MNXR30623.
- 4-amino-4-deoxychorismate => 4-Aminobenzoate + H+ + Pyruvate in the cytosol. 4-aminobenzoate synthase (EC 4.1.3.38), encoded by 1068615.3.4648.peg. MetaNetX MNXR467.
- 2-Amino-4-hydroxy-6-hydroxymethyl-7,8-dihydropteridine + 4-Aminobenzoate => Dihydropteroate + H2O in the cytosol. dihydropteroate synthase (EC 2.5.1.15), encoded by (EUIG_RS15865 or WP_000764731.1 or WP_000259029.1) or WP_000445231.1. MetaNetX MNXR1587.
- ATP + Dihydropteroate + L-glutamate => ADP + 7,8-Dihydrofolate + H+ + phosphate in the cytosol. dihydrofolate synthase (EC 6.3.2.12), encoded by 1068615.3.944_11_19.peg. MetaNetX MNXR32670.
- 7,8-Dihydrofolate + NADP+ <=> Folate + NADPH in the cytosol. dihydrofolate reductase (EC 1.5.1.3), encoded by EUIG_RS24655 or (EUIG_RS13380 or EUIG_RS09135 or WP_000624375.1). MetaNetX MNXR2269.
- 7,8-Dihydrofolate + H+ + NADPH <=> NADP+ + 5,6,7,8-Tetrahydrofolate in the cytosol. Dihydrofolate Reductase (EC 1.5.1.3), encoded by 1068615.3.3359_12.peg. Rhea 15012; KEGG R00939; MetaNetX MNXR97401.
- 5-formyltetrahydrofolate(2-) + L-glutamate <=> H+ + N-Formyl-L-glutamate + 5,6,7,8-Tetrahydrofolate in the cytosol. 5-Formyltetrahydrofolate:L-glutamate N-formiminotransferase, encoded by WP_000004454.1 or EUIG_RS15375.
- ATP + L-glutamate + 5,6,7,8-Tetrahydrofolate => ADP + H+ + phosphate + Tetrahydrofolyl-[Glu](2) in the cytosol. TetrahydrofolateL-glutamate gamma-ligase (ADP-forming) (EC 6.3.2.17), encoded by 1068615.3.944_11_19.peg. MetaNetX MNXR82872.
- 5-Formiminotetrahydrofolate + L-glutamate <=> N-Formimidoyl-L-glutamate + H+ + 5,6,7,8-Tetrahydrofolate in the cytosol. Glutamate formiminotransferase (EC 2.1.2.5) @ Glutamate formyltransferase, encoded by WP_000004454.1 or EUIG_RS15375. MetaNetX MNXR32839.
- Glycine + NAD+ + 5,6,7,8-Tetrahydrofolate => CO2 + 5,10-Methylenetetrahydrofolate + NADH + Ammonium in the cytosol. Glycine Cleavage System (EC 2.1.2.10), encoded by WP_000173474.1 or WP_001028614.1 or EUIG_RS19520. MetaNetX MNXR83036.
- 5-Methyltetrahydrofolate + NADP+ <=> 2 H+ + 5,10-Methylenetetrahydrofolate + NADPH in the cytosol. methylenetetrahydrofolate reductase NADPH2 (EC 1.5.1.20), encoded by EUIG_RS11790 or WP_000007520.1. MetaNetX MNXR3645.
- 5,10-Methylenetetrahydrofolate + NADP+ <=> 5,10-Methenyltetrahydrofolate + NADPH in the cytosol. Methylenetetrahydrofolate Dehydrogenase (NADP) (EC 1.5.1.5), encoded by EUIG_RS06730 and EUIG_RS06730. Rhea 22815; KEGG R01220; MetaNetX MNXR101749.
- 5-formyltetrahydrofolate(2-) + H+ <=> H2O + 5,10-Methenyltetrahydrofolate in the cytosol. aminomethyltransferase, encoded by EUIG_RS19520 or WP_000173474.1 or WP_001028614.1. MetaNetX MNXR2272.
- H2O + 5,10-Methenyltetrahydrofolate <=> 10-Formyltetrahydrofolate + H+ in the cytosol. Methenyltetrahydrofolate Cyclohydrolase (EC 3.5.4.9), encoded by EUIG_RS06730 and EUIG_RS06730. Rhea 23703; KEGG R01655; MetaNetX MNXR101748.
- 10-Formyltetrahydrofolate + ATP + 4 L-glutamate => 10-formyltetrahydrofolate-[Glu](5) + ADP + 3 H2O + H+ + phosphate in the cytosol. Folylpolyglutamate Synthetase (10Fthf) (EC 6.3.2.17), encoded by EUIG_RS20520 and EUIG_RS20520. MetaNetX MNXR81305.
- 10-Formyltetrahydrofolate + H2O => Formate + H+ + 5,6,7,8-Tetrahydrofolate in the cytosol. formyltetrahydrofolate deformylase (EC 3.5.1.10), encoded by EUIG_RS02560 or WP_000555849.1. MetaNetX MNXR2317.
- N2-Formyl-N1-(5-phospho-D-ribosyl)glycinamide + 2 H+ + 5,6,7,8-Tetrahydrofolate <=> N1-(5-Phospho-D-ribosyl)glycinamide + H2O + 5,10-Methenyltetrahydrofolate in the cytosol. rxn03005, encoded by EUIG_RS19520 or WP_001028614.1 or WP_000173474.1.
- 2-Amino-4-hydroxy-6-hydroxymethyl-7,8-dihydropteridine diphosphate + 4-Aminobenzoate => Dihydropteroate + Diphosphate in the cytosol. dihydropteroate synthase (EC 2.5.1.15), encoded by 1068615.3.1933.peg or 1068615.3.2452.peg. MetaNetX MNXR69004.
- 7,8-dihydroneopterin 3-triphosphate(4-) + 3 H2O => Dihydroneopterin + 2 H+ + 3 phosphate in the cytosol. alkaline phosphatase (Dihydroneopterin) (EC 3.1.3.1), encoded by EUIG_RS07450 or WP_001351506.1. MetaNetX MNXR603.
- Dihydroneopterin => 2-Amino-4-hydroxy-6-hydroxymethyl-7,8-dihydropteridine + glycolaldehyde in the cytosol. dihydroneopterin aldolase (EC 4.1.2.25), encoded by 1068615.3.1812_7.peg. MetaNetX MNXR1567.
- 2-Amino-4-hydroxy-6-hydroxymethyl-7,8-dihydropteridine + ATP => 2-Amino-4-hydroxy-6-hydroxymethyl-7,8-dihydropteridine diphosphate + AMP + H+ in the cytosol. 2-amino-4-hydroxy-6-hydroxymethyldihydropteridine diphosphokinase (EC 2.7.6.3), encoded by 1068615.3.3458.peg. MetaNetX MNXR55638.
- meso-2,6-Diaminoheptanedioate + H2O + NADP+ <=> H+ + L-2-Amino-6-oxopimelate + NADPH + Ammonium in the cytosol. Meso-diaminopimelate D-dehydrogenase (EC 1.4.1.16), encoded by 1068615.3.1484.peg. MetaNetX MNXR93769.
- 7,8-dihydroneopterin 3-triphosphate(4-) + H2O => Dihydroneopterin monophosphate + H+ + Diphosphate in the cytosol. Dihydroneopterin triphosphate pyrophosphatase (EC 3.6.1.-), no gene assigned. MetaNetX MNXR1717.
- Dihydroneopterin monophosphate + H2O => Dihydroneopterin + phosphate in the cytosol. Dihydroneopterin monophosphate dephosphorylase (EC 3.6.1.-), no gene assigned. MetaNetX MNXR1716.
- 5-formyltetrahydrofolate(2-) + ATP => ADP + 5,10-Methenyltetrahydrofolate + phosphate in the cytosol. 5-Formethyltetrahydrofolate Cyclo-Ligase (EC 6.3.3.2), encoded by WP_000192748.1 or EUIG_RS17550. Rhea 10491; KEGG R02301; MetaNetX MNXR99668.
- GTP + H2O => Formamidopyrimidine nucleoside triphosphate in the cytosol. GTP 7, 8-8, 9-Dihydrolase (EC 3.5.4.16), encoded by EUIG_RS21260 or (EUIG_RS13155 or WP_001065695.1). MetaNetX MNXR2834.
- Formamidopyrimidine nucleoside triphosphate + H2O => 2,5-Diaminopyrimidine nucleoside triphosphate + Formate + H+ in the cytosol. Formamidopyrimidine Nucleoside Triphosphate 7, 8-8, 9-Dihydrolase (EC 3.5.4.16), encoded by EUIG_RS21260 or (EUIG_RS13155 or WP_001065695.1). MetaNetX MNXR85297.
- 2,5-Diaminopyrimidine nucleoside triphosphate => 2,5-Diamino-6-(5-triphosphoryl-3,4-trihydroxy-2-oxopentyl)- amino-4-oxopyrimidine in the cytosol. GTP 7, 8-8, 9-Dihydrolase (EC 3.5.4.16), encoded by EUIG_RS21260 or (EUIG_RS13155 or WP_001065695.1). MetaNetX MNXR74388.
- 7,8-dihydroneopterin 3-triphosphate(4-) + H2O => 2,5-Diamino-6-(5-triphosphoryl-3,4-trihydroxy-2-oxopentyl)- amino-4-oxopyrimidine in the cytosol. 2-Amino-4-Hydroxy-6- (Erythro-1, 2, 3-Trihydroxypropyl) Dihydropteridine Triphosphate 7, 8-8, 9-Dihydrolase (EC 3.5.4.16), encoded by EUIG_RS21260 or (EUIG_RS13155 or WP_001065695.1). MetaNetX MNXR74304.